KBase model GCF_000959725.1: Sulfur metabolism
Organism: Burkholderia gladioli
5 reactions and 8 genes.
The model file names no subsystems; reactions are grouped by the subsystem or pathway that their identifiers have in BiGG, VMH, KEGG or MetaCyc, so a group may be only a fragment of its pathway.

1. AMP,sulfite:acceptor oxidoreductase (adenosine-5'-phosphosulfate-forming) (rxn11934_c0), EC 1.8.99.2
   APS + FADH2 -> FAD + AMP + 2 H+ + Sulfite  (cytosol)
   Genes: BM43_RS07190 and BM43_RS07195

2. hydrogen-sulfide:NADP+ oxidoreductase (rxn00623_c0), EC 1.8.1.2, 1.8.2.2
   3 H2O + 3 NADP + H2S <-> 3 NADPH + 3 H+ + Sulfite  (cytosol)
   Genes: BM43_RS16430 and BM43_RS20130

3. AMP,sulfite:thioredoxin-disulfide oxidoreductase(adenosine-5'-phosphosulfate-forming) (rxn05256_c0), EC 1.8.4.10
   APS + trdrd -> AMP + H+ + Sulfite + trdox  (cytosol)
   Genes: BM43_RS36365 and BM43_RS20120

4. adenosine 3',5'-bisphosphate,sulfite:oxidized-thioredoxin oxidoreductase (3'-phosphoadenosine-5'-phosphosulfate -forming) (rxn05239_c0), EC 1.8.4.8
   3-phosphoadenylylsulfate + trdrd -> Adenosine 3-5-bisphosphate + H+ + Sulfite + trdox  (cytosol)
   Genes: BM43_RS36365 and BM43_RS20120

5. FMNH2-dependent monooxygenase (methanesulfonate) (rxn08468_c0), EC 1.14.14.34
   O2 + FMNH2 + methanesulfonate -> H2O + FMN + Formaldehyde + H+ + Sulfite  (cytosol)
   Genes: BM43_RS32390 and BM43_RS10460